One subsystem of Slophii42_110 (maureencarey/paradigm), a genome-scale metabolic model of an organism or community that the file does not name: 7 reactions and 4 genes.
The model file names no subsystems; reactions are grouped by the subsystem or pathway that their identifiers have in BiGG, VMH, KEGG or MetaCyc, so a group may be only a fragment of its pathway.

1. Adenylate kinase (Inorganic triphosphate), EC 2.7.4.3
   AMP + Inorganic triphosphate → ADP + Diphosphate  (cytosol)
   Genes: SLOPH_108-t26_1-p1

2. NTP2
   DATP + H2O → DADP + H+ + Phosphate  (cytosol)
   Genes: SLOPH_1406-t26_1-p1

3. DTTP nucleotidohydrolase, EC 3.6.1.39, 3.6.1.5
   DTTP + H2O → DTDP + H+ + Phosphate  (cytosol)
   Genes: SLOPH_1406-t26_1-p1

4. NTP8, EC 3.6.1.39
   DUTP + H2O → DUDP + H+ + Phosphate  (cytosol)
   Genes: SLOPH_1406-t26_1-p1

5. CTP synthase  NH3, EC 6.3.4.2
   ATP + Ammonium + UTP → ADP + CTP + 2 H+ + Phosphate  (cytosol)
   Genes: SLOPH_243-t26_1-p1

6. CMP deaminase, EC 3.5.4.12
   CMP + H2O + H+ → Ammonium + UMP  (cytosol)
   Genes: SLOPH_252-t26_1-p1

7. NTP6, EC 3.6.1.15
   DCTP + H2O → DCDP + H+ + Phosphate  (cytosol)
   Genes: SLOPH_1406-t26_1-p1

Genes: SLOPH_108-t26_1-p1, SLOPH_1406-t26_1-p1, SLOPH_243-t26_1-p1, SLOPH_252-t26_1-p1

Subsystem: Nucleotide Metabolism